Biosynthesis of secondary metabolites in Saccharomyces cerevisiae S288C (part 2 of 4)
Subsystem of The Consensus Genome-Scale Metabolic Model of Yeast (SystemsBioinformatics/pub-data), a genome-scale metabolic model of Saccharomyces cerevisiae S288C. It holds 603 reactions and 294 genes.

- H+ + L-glycine + lipoamide → CO2 + S(8)-aminomethyldihydrolipoamide in the mitochondrion. glycine-cleavage complex (lipoamide) (EC 1.4.4.2, 1.8.1.4, 2.1.2.10), encoded by GCV3 and GCV1 and LPD1 and GCV2.
- S(8)-aminomethyldihydrolipoamide + THF → 5,10-methylenetetrahydrofolate + ammonium + dihydrolipoamide in the mitochondrion. glycine-cleavage system (lipoamide) (EC 1.4.4.2, 1.8.1.4, 2.1.2.10), encoded by GCV3 and GCV1 and LPD1 and GCV2.
- dihydrolipoamide + NAD → H+ + lipoamide + NADH in the mitochondrion. glycine-cleavage complex (lipoamide) (EC 1.2.4.2, 1.4.4.2, 1.8.1.4, 2.1.2.10, 2.3.1.61), encoded by (GCV3 and GCV1 and LPD1 and GCV2) or (KGD2 and LPD1 and KGD1).
- 2-oxoglutarate + H+ + lipoamide → CO2 + S(8)-succinyldihydrolipoamide in the mitochondrion. oxoglutarate dehydrogenase (lipoamide) (EC 1.2.4.2, 1.8.1.4, 2.3.1.61), encoded by KGD2 and LPD1 and KGD1.
- CoA + S(8)-succinyldihydrolipoamide → dihydrolipoamide + succinyl-CoA in the mitochondrion. oxoglutarate dehydrogenase (dihydrolipoamide S-succinyltransferase) (EC 1.2.4.2, 1.8.1.4, 2.3.1.61), encoded by KGD2 and LPD1 and KGD1.
- ADP + phosphate + succinyl-CoA → ATP + CoA + succinate in the mitochondrion. succinate-CoA ligase (ADP-forming) (EC 6.2.1.5), encoded by LSC2 and LSC1.
- succinate + ubiquinone-6 ⇌ fumarate + ubiquinol-6 in the mitochondrion. succinate dehydrogenase (ubiquinone-6) (EC 1.3.5.1), encoded by (SDH4 and SDH9 and SDH3 and SDH2) or (SDH4 and SDH3 and SDH1 and SDH2) or (SHH4 and SDH9 and SDH3 and SDH2).
- fumarate + H2O ⇌ (S)-malate in the mitochondrion. fumarase (EC 4.2.1.2), encoded by FUM1.
- (S)-malate + NAD → H+ + NADH + oxaloacetate in the mitochondrion. malate dehydrogenase (EC 1.1.1.37), encoded by MDH1.
- H2O + oxaloacetate + propionyl-CoA → 2-methylcitrate + CoA + H+ in the mitochondrion. 2-methylcitrate synthase (EC 2.3.3.1), encoded by CIT3.
- L-glycine + lipoylprotein → CO2 + S(8)-aminomethyldihydrolipoylprotein in the mitochondrion. glycine-cleavage complex (lipoylprotein) (EC 1.4.4.2, 1.8.1.4, 2.1.2.10), encoded by GCV3 and GCV1 and LPD1 and GCV2. NOTES: model.S(606,395) curated (PR #222)
- H+ + S(8)-aminomethyldihydrolipoylprotein + THF → 5,10-methylenetetrahydrofolate + ammonium + dihydrolipoylprotein in the mitochondrion. glycine-cleavage complex (lipoylprotein) (EC 1.4.4.2, 1.8.1.4, 2.1.2.10), encoded by GCV3 and GCV1 and LPD1 and GCV2. NOTES: MetaNetX ID curated (PR #220) | KEGG ID curated (PR #220) | model.S(606,396) curated (PR #222)
- dihydrolipoylprotein + NAD → H+ + lipoylprotein + NADH in the mitochondrion. glycine-cleavage complex (lipoylprotein) (EC 1.4.4.2, 1.8.1.4, 2.1.2.10), encoded by GCV3 and GCV1 and LPD1 and GCV2.
- isocitrate + NADP(+) → 2-oxoglutarate + CO2 + NADPH in the mitochondrion. isocitrate dehydrogenase (EC 1.1.1.42), encoded by IDP1.
- H2O + indol-3-ylacetaldehyde + NADP(+) → 2 H+ + indole-3-acetate + NADPH in the mitochondrion. aldehyde dehydrogenase (indole-3-acetaldehyde, NADP) (EC 1.2.1.5), encoded by ALD5 or ALD4.
- (2R,3S)-3-isopropylmalate ⇌ 2-isopropylmaleic acid + H2O in the cytoplasm. 3-isopropylmalate dehydratase (EC 4.2.1.33), encoded by LEU1.
- (2R,3S)-3-isopropylmalate + NAD → (2S)-2-isopropyl-3-oxosuccinate + H+ + NADH in the cytoplasm. 3-isopropylmalate dehydrogenase (EC 1.1.1.85), encoded by LEU2.
- (2S)-2-isopropyl-3-oxosuccinate + H+ → 4-methyl-2-oxopentanoate + CO2 in the cytoplasm. 2-oxo-4-methyl-3-carboxypentanoate decarboxylation (EC 2.6.1.42), encoded by BAT2.
- 4-(phosphonooxy)-L-threonine + H2O → 4-hydroxy-L-threonine + phosphate in the cytoplasm. 4-hydroxy-L-threonine synthase (EC 4.2.3.1), encoded by THR4.
- 3-oxooctadecanoyl-CoA + CoA → acetyl-CoA + palmitoyl-CoA in the peroxisome. acetyl-CoA C-acyltransferase (palmitoyl-CoA) (EC 2.3.1.16), encoded by POT1.
- acetyl-CoA + H2O + oxaloacetate → citrate + CoA + H+ in the peroxisome. citrate synthase, peroxisomal (EC 2.3.3.16), encoded by CIT2.
- acetyl-CoA + glyoxylate + H2O → (S)-malate + CoA + H+ in the peroxisome. malate synthase (EC 2.3.3.9), encoded by MLS1.
- (S)-malate + NAD ⇌ H+ + NADH + oxaloacetate in the peroxisome. malate dehydrogenase, peroxisomal (EC 1.1.1.37), encoded by MDH3.
- 2-oxoglutarate + L-aspartate ⇌ L-glutamate + oxaloacetate in the peroxisome. aspartate transaminase (EC 2.6.1.1), encoded by AAT2.
- 3-(4-hydroxyphenyl)pyruvate + L-glutamate → 2-oxoglutarate + L-tyrosine in the peroxisome. tyrosine transaminase (EC 2.6.1.1), encoded by AAT2.
- 2-oxoglutarate + erythro-4-hydroxy-L-glutamic acid → 4-hydroxy-2-oxoglutarate + L-glutamate in the peroxisome. L-erythro-4-hydroxyglutamate:2-oxoglutarate aminotransferase (EC 2.6.1.1), encoded by AAT2.
- oxygen + palmitoyl-CoA → hexadec-2-enoyl-CoA + hydrogen peroxide in the peroxisome. acyl-CoA oxidase (hexadecanoyl-CoA) (EC 1.3.3.6), encoded by POX1.
- H2O + palmitoyl-CoA → CoA + H+ + palmitate in the peroxisome. peroxisomal acyl-CoA thioesterase (EC 3.1.2.2), encoded by TES1.
- 3-oxohexacosanoyl-CoA + CoA → acetyl-CoA + tetracosanoyl-CoA in the peroxisome. acetyl-CoA C-acyltransferase (tetracosanoyl-CoA) (EC 2.3.1.16), encoded by POT1.
- oxygen + tetracosanoyl-CoA → hydrogen peroxide + trans-tetracos-2-enoyl-CoA in the peroxisome. acyl-CoA oxidase (tetracosanoyl-CoA) (EC 1.3.3.6), encoded by POX1. NOTES: MetaNetX ID curated (PR #220)
- 3-oxopalmitoyl-CoA + CoA → acetyl-CoA + myristoyl-CoA in the peroxisome. acetyl-CoA C-acyltransferase (myristoyl-CoA) (EC 2.3.1.16), encoded by POT1.
- myristoyl-CoA + oxygen → hydrogen peroxide + trans-tetradec-2-enoyl-CoA in the peroxisome. acyl-CoA oxidase (tetradecanoyl-CoA) (EC 1.3.3.6), encoded by POX1.
- H2O + myristoyl-CoA → CoA + H+ + myristate in the peroxisome. peroxisomal acyl-CoA thioesterase (EC 3.1.2.2), encoded by TES1.
- 3-oxotetradecanoyl-CoA + CoA → acetyl-CoA + lauroyl-CoA in the peroxisome. acetyl-CoA C-acyltransferase (lauroyl-CoA) (EC 2.3.1.16), encoded by POT1.
- lauroyl-CoA + oxygen → hydrogen peroxide + trans-dodec-2-enoyl-CoA in the peroxisome. acyl-CoA oxidase (dodecanoyl-CoA) (EC 1.3.3.6), encoded by POX1.
- H2O + lauroyl-CoA → CoA + H+ + laurate in the peroxisome. peroxisomal acyl-CoA thioesterase (EC 3.1.2.2), encoded by TES1.
- 3-oxodecanoyl-CoA + CoA → acetyl-CoA + octanoyl-CoA in the peroxisome. acetyl-CoA C-acyltransferase (octanoyl-CoA) (EC 2.3.1.16), encoded by POT1.
- H2O + octanoyl-CoA → CoA + H+ + octanoate in the peroxisome. peroxisomal acyl-CoA thioesterase (EC 3.1.2.2), encoded by TES1.
- octanoyl-CoA + oxygen → hydrogen peroxide + trans-oct-2-enoyl-CoA in the peroxisome. acyl-CoA oxidase (octanoyl-CoA) (EC 1.3.3.6), encoded by POX1.
- 3-oxolauroyl-CoA + CoA → acetyl-CoA + decanoyl-CoA in the peroxisome. acetyl-CoA C-acyltransferase (decanoyl-CoA) (EC 2.3.1.16), encoded by POT1.
- decanoyl-CoA + oxygen → hydrogen peroxide + trans-dec-2-enoyl-CoA in the peroxisome. acyl-CoA oxidase (decanoyl-CoA) (EC 1.3.3.6), encoded by POX1.
- decanoyl-CoA + H2O → CoA + decanoate + H+ in the peroxisome. peroxisomal acyl-CoA thioesterase (EC 3.1.2.2), encoded by TES1.
- acetate + ATP + CoA → acetyl-CoA + AMP + diphosphate in the nucleus. acetyl-CoA synthetase nuclear (EC 6.2.1.1), encoded by ACS2.
- hexacosanoyl-CoA + oxygen → hydrogen peroxide + trans-hexacos-2-enoyl-CoA in the peroxisome. acyl-CoA oxidase (hexacosanoyl-CoA) (EC 1.3.3.6), encoded by POX1.
- AMP + H+ + H2O → ammonium + IMP in the cytoplasm. adenosine monophosphate deaminase (EC 3.5.4.6), encoded by AMD1.
- AMP + ATP → 2 ADP in the cytoplasm. adenylate kinase (EC 2.7.4.3), encoded by FAP7 or ADK1.
- AMP + ATP → 2 ADP in the mitochondrion. adenylate kinase (EC 2.7.4.10), encoded by ADK2.
- AMP + GTP ⇌ ADP + GDP in the mitochondrion. adenylate kinase (GTP) (EC 2.7.4.10), encoded by ADK2.
- acetaldehyde + H+ + NADH → ethanol + NAD in the mitochondrion. mitochondrial alcohol dehydrogenase (EC 1.1.1.1), encoded by ADH4 or ADH3.
- 2-methylbutanal + H+ + NADH → 2-methylbutanol + NAD in the mitochondrion. aldehyde dehydrogenase (2-methylbutanol, NAD) (EC 1.1.1.1), encoded by ADH4 or ADH3.
- H+ + NADH + phenylacetaldehyde → 2-phenylethanol + NAD in the cytoplasm. aldehyde dehydrogenase (2-phenylethanol, NAD) (EC 1.1.1.-, 1.1.1.1, 1.1.1.284), encoded by ADH5 or SFA1 or ADH1.
- H+ + NADH + phenylacetaldehyde → 2-phenylethanol + NAD in the mitochondrion. aldehyde dehydrogenase (2-phenylethanol, NAD) (EC 1.1.1.1), encoded by ADH4 or ADH3.
- H+ + NADPH + phenylacetaldehyde → 2-phenylethanol + NADP(+) in the cytoplasm. aldehyde dehydrogenase (2-phenylethanol, NADP) (EC 1.1.1.2), encoded by ADH7 or ADH6.
- 3-aminopropanal + H2O + NAD → beta-alanine + 2 H+ + NADH in the cytoplasm. aldehyde dehydrogenase (3-aminopropanal, NAD) (EC 1.2.1.3), encoded by HFD1 or ALD3 or ALD2.
- acetaldehyde + H2O + NAD → acetate + 2 H+ + NADH in the mitochondrion. aldehyde dehydrogenase (acetylaldehyde, NAD) (EC 1.2.1.5), encoded by ALD4.
- H2O + indol-3-ylacetaldehyde + NAD → 2 H+ + indole-3-acetate + NADH in the mitochondrion. aldehyde dehydrogenase (indole-3-acetaldehyde, NAD) (EC 1.2.1.5), encoded by ALD4.
- 3-methylbutanal + H+ + NADH → isoamylol + NAD in the mitochondrion. aldehyde dehydrogenase (isoamyl alcohol, NAD) (EC 1.1.1.1), encoded by ADH4 or ADH3. NOTES: MetaNetX ID curated (PR #220)
- H+ + isobutyraldehyde + NADH → isobutanol + NAD in the mitochondrion. aldehyde dehydrogenase (isobutyl alcohol, NAD) (EC 1.1.1.1), encoded by ADH4 or ADH3.
- H2O + NAD + phenylacetaldehyde → 2 H+ + NADH + phenylacetic acid in the cytoplasm. aldehyde dehydrogenase (phenylacetaldehyde, NAD) (EC 1.2.1.3), encoded by ALD3 or ALD2.
- H+ + indol-3-ylacetaldehyde + NADH → NAD + tryptophol in the mitochondrion. aldehyde dehydrogenase (tryptophol, NAD) (EC 1.1.1.1), encoded by ADH4 or ADH3.
- 4-aminobutanal + H2O + NAD → gamma-aminobutyrate + 2 H+ + NADH in the mitochondrion. Aminobutyraldehyde dehydrogenase (EC 1.2.1.5), encoded by ALD4.
- episterol + H+ + NADPH + oxygen → ergosta-5,7,24(28)-trien-3beta-ol + 2 H2O + NADP(+) in the cytoplasm. C-5 sterol desaturase (EC 1.14.19.20), encoded by ERG3.
- 2 hydrogen peroxide → 2 H2O + oxygen in the cytoplasm. catalase (EC 1.11.1.6), encoded by CTT1. NOTES: KEGG ID curated (PR #220)
- 2 hydrogen peroxide → 2 H2O + oxygen in the peroxisome. catalase (EC 1.11.1.6), encoded by CTA1.
- farnesyl diphosphate + isopentenyl diphosphate → diphosphate + geranylgeranyl diphosphate in the lipid particle. cis-prenyltransferase step 01 (EC 2.5.1.87), encoded by RER2 or SRT1.
- geranylgeranyl diphosphate + isopentenyl diphosphate → diphosphate + pentaprenyl diphosphate in the lipid particle. cis-prenyltransferase step 02 (EC 2.5.1.87), encoded by RER2 or SRT1.
- isopentenyl diphosphate + pentaprenyl diphosphate → diphosphate + hexaprenyl diphosphate in the lipid particle. cis-prenyltransferase step 03 (EC 2.5.1.87), encoded by RER2 or SRT1.
- hexaprenyl diphosphate + isopentenyl diphosphate → diphosphate + heptaprenyl diphosphate in the lipid particle. cis-prenyltransferase step 04 (EC 2.5.1.87), encoded by RER2 or SRT1.
- heptaprenyl diphosphate + isopentenyl diphosphate → diphosphate + octaprenyl diphosphate in the lipid particle. cis-prenyltransferase step 05 (EC 2.5.1.87), encoded by RER2 or SRT1.
- isopentenyl diphosphate + octaprenyl diphosphate → diphosphate + nonaprenyl diphosphate in the lipid particle. cis-prenyltransferase step 06 (EC 2.5.1.87), encoded by RER2 or SRT1.
- isopentenyl diphosphate + nonaprenyl diphosphate → decaprenyl diphosphate + diphosphate in the lipid particle. cis-prenyltransferase step 07 (EC 2.5.1.87), encoded by RER2 or SRT1.
- decaprenyl diphosphate + isopentenyl diphosphate → diphosphate + undecaprenyl diphosphate in the lipid particle. cis-prenyltransferase step 08 (EC 2.5.1.87), encoded by RER2 or SRT1.
- isopentenyl diphosphate + undecaprenyl diphosphate → diphosphate + dodecaprenyl diphosphate in the lipid particle. cis-prenyltransferase step 09 (EC 2.5.1.87), encoded by RER2 or SRT1.
- dodecaprenyl diphosphate + isopentenyl diphosphate → diphosphate + tridecaprenyl diphosphate in the lipid particle. cis-prenyltransferase step 10 (EC 2.5.1.87), encoded by RER2 or SRT1.
- isopentenyl diphosphate + tridecaprenyl diphosphate → diphosphate + tetradecaprenyl diphosphate in the lipid particle. cis-prenyltransferase step 11 (EC 2.5.1.87), encoded by RER2 or SRT1.
- isopentenyl diphosphate + tetradecaprenyl diphosphate → diphosphate + pentadecaprenyl diphosphate in the lipid particle. cis-prenyltransferase step 12 (EC 2.5.1.87), encoded by RER2 or SRT1.
- isopentenyl diphosphate + pentadecaprenyl diphosphate → diphosphate + hexadecaprenyl diphosphate in the lipid particle. cis-prenyltransferase step 13 (EC 2.5.1.87), encoded by RER2 or SRT1.
- hexadecaprenyl diphosphate + isopentenyl diphosphate ⇌ diphosphate + heptadecaprenyl diphosphate in the lipid particle. cis-prenyltransferase step 14 (EC 2.5.1.87), encoded by RER2 or SRT1.
- heptadecaprenyl diphosphate + isopentenyl diphosphate ⇌ diphosphate + octadecaprenyl diphosphate in the lipid particle. cis-prenyltransferase step 15 (EC 2.5.1.87), encoded by RER2 or SRT1.
- isopentenyl diphosphate + octadecaprenyl diphosphate → diphosphate + nonadecaprenyl diphosphate in the lipid particle. cis-prenyltransferase step 16 (EC 2.5.1.87), encoded by RER2 or SRT1.
- isopentenyl diphosphate + nonadecaprenyl diphosphate → diphosphate + icosaprenyl diphosphate in the lipid particle. cis-prenyltransferase step 17 (EC 2.5.1.87), encoded by RER2 or SRT1.
- icosaprenyl diphosphate + isopentenyl diphosphate → diphosphate + henicosaprenyl diphosphate in the lipid particle. cis-prenyltransferase step 18 (EC 2.5.1.87), encoded by RER2 or SRT1.
- henicosaprenyl diphosphate + isopentenyl diphosphate → diphosphate + docosaprenyl diphosphate in the lipid particle. cis-prenyltransferase step 19 (EC 2.5.1.87), encoded by RER2 or SRT1.
- citrate ⇌ cis-aconitate + H2O in the cytoplasm. citrate to cis-aconitate(3-), cytoplasmic (EC 4.2.1.3), encoded by ACO1.
- cis-aconitate + H2O ⇌ isocitrate in the cytoplasm. cis-aconitate(3-) to isocitrate (EC 4.2.1.3), encoded by ACO1.
- isocitrate → glyoxylate + succinate in the cytoplasm. isocitrate lyase (EC 4.1.3.1, 4.1.3.30), encoded by ICL1.
- hydrogen sulfide + O-acetyl-L-serine → acetate + L-cysteine in the cytoplasm. cysteine synthase (EC 2.5.1.47, 2.5.1.49), encoded by MET17. NOTES: model.S(601,277) curated (PR #222)
- L-cysteine + O-acetyl-L-homoserine → acetate + H+ + L-cystathionine in the cytoplasm. cystathionine gamma-synthase (EC 2.5.1.48), encoded by STR2.
- H2O + L-cystathionine → ammonium + L-homocysteine + pyruvate in the cytoplasm. cystathionine b-lyase (EC 4.4.1.8), encoded by IRC7 or STR3.
- 5-methyltetrahydropteroyltri-L-glutamic acid + L-homocysteine → L-methionine + tetrahydropteroyltri-L-glutamic acid in the cytoplasm. 5-methyltetrahydropteroyltriglutamate-homocysteine S-methyltransferase (EC 2.1.1.14), encoded by MET6.
- ATP + H2O + L-methionine → diphosphate + phosphate + S-adenosyl-L-methionine in the cytoplasm. methionine adenosyltransferase (EC 2.5.1.6), encoded by SAM2 or SAM1.
- L-homocysteine + S-adenosyl-L-methionine → H+ + L-methionine + S-adenosyl-L-homocysteine in the cytoplasm. homocysteine S-methyltransferase (EC 2.1.1.10), encoded by MHT1 or SAM4.
- S-adenosyl-L-methionine + zymosterol → fecosterol + H+ + S-adenosyl-L-homocysteine in the cytoplasm. S-adenosyl-methionine delta-24-sterol-c-methyltransferase (EC 2.1.1.41), encoded by ERG6.
- 2 S-adenosyl-L-methionine + uroporphyrinogen III → H+ + precorrin-2 + 2 S-adenosyl-L-homocysteine in the cytoplasm. uroporphyrinogen methyltransferase (EC 2.1.1.107), encoded by MET1.
- NAD + precorrin-2 → 2 H+ + NADH + sirohydrochlorin in the cytoplasm. sirohydrochlorin dehydrogenase (EC 1.3.1.76, 4.99.1.4), encoded by MET8. NOTES: model.S(601,765) curated (PR #222)
- iron(2+) + sirohydrochlorin → 2 H+ + siroheme in the cytoplasm. sirohydrochlorin ferrochetalase (EC 1.3.1.76, 4.99.1.4), encoded by MET8. NOTES: model.S(601,766) curated (PR #222)
- 5-methyltetrahydrofolate + L-homocysteine → L-methionine + THF in the cytoplasm. methionine synthase (EC 2.1.1.14), encoded by MET6. NOTES: model.S(601,584) curated (PR #222)
- formaldehyde + glutathione + NAD → H+ + NADH + S-formylglutathione in the cytoplasm. formaldehyde dehydrogenase (EC 1.1.1.-, 1.1.1.1, 1.1.1.284), encoded by SFA1.
- glycogen + H2O → D-glucose in the cytoplasm. glucan 1,4-alpha-glucosidase (EC 2.4.1.25, 3.2.1.33), encoded by GDB1.
- ATP + D-glucose → ADP + D-glucose 6-phosphate + H+ in the cytoplasm. hexokinase (D-glucose:ATP) (EC 2.7.1.1, 2.7.1.2), encoded by NGK1 or GLK1 or HXK1 or HXK2 or EMI2. Alternative Name: ATP D-glucose 6-phosphotransferase
- D-glucose 6-phosphate ⇌ D-glucose 1-phosphate in the cytoplasm. phosphoglucomutase (EC 5.4.2.2), encoded by PGM2 or PGM1.
- H+ + L-gamma-glutamyl phosphate + NADPH → L-glutamic 5-semialdehyde + NADP(+) + phosphate in the cytoplasm. glutamate-5-semialdehyde dehydrogenase (EC 1.2.1.41), encoded by PRO2.
- glycogen + phosphate → D-glucose 1-phosphate in the cytoplasm. glycogen phosphorylase (EC 2.4.1.1), encoded by GPH1.
- GTP + 3 H2O → 2,5-diamino-4-hydroxy-6-(5-phosphoribosylamino)pyrimidine + diphosphate + formate + 2 H+ in the cytoplasm. GTP cyclohydrolase II (EC 3.5.4.25), encoded by RIB1.
- ATP + D-fructose → ADP + D-fructose 6-phosphate + H+ in the cytoplasm. hexokinase (D-fructose:ATP) (EC 2.7.1.1), encoded by NGK1 or HXK1 or HXK2.
- ATP + D-mannose → ADP + D-mannose 6-phosphate + H+ in the cytoplasm. hexokinase (D-mannose:ATP) (EC 2.7.1.1), encoded by NGK1 or HXK1 or HXK2.
- D-mannose 1-phosphate ⇌ D-mannose 6-phosphate in the cytoplasm. phosphomannomutase (EC 5.4.2.8), encoded by SEC53.
- isocitrate + NADP(+) → 2-oxoglutarate + CO2 + NADPH in the peroxisome. isocitrate dehydrogenase (NADP+), peroxisomal (EC 1.1.1.42), encoded by IDP3.
- ATP + CoA + itaconate ⇌ ADP + itaconyl-CoA + phosphate in the mitochondrion. itaconate-CoA ligase (ADP-forming) (EC 6.2.1.5), encoded by LSC2 and LSC1.
- L-allothreonine → acetaldehyde + L-glycine in the cytoplasm. L-allo-threonine aldolase (EC 4.1.2.48), encoded by GLY1.
- L-serine → ammonium + pyruvate in the cytoplasm. L-serine deaminase (EC 4.3.1.17, 4.3.1.19), encoded by CHA1.
- L-threonine → 2-oxobutanoate + ammonium in the mitochondrion. L-threonine deaminase (EC 4.3.1.19), encoded by ILV1.
- 2-oxobutanoate + H+ + pyruvate → (S)-2-acetyl-2-hydroxybutanoate + CO2 in the mitochondrion. 2-aceto-2-hydroxybutanoate synthase (EC 2.2.1.6), encoded by (ILV6 and ILV2) or ILV2.
- (S)-2-acetyl-2-hydroxybutanoate + H+ + NADPH → (2R,3R)-2,3-dihydroxy-3-methylpentanoate + NADP(+) in the mitochondrion. ketol-acid reductoisomerase (2-aceto-2-hydroxybutanoate) (EC 1.1.1.86), encoded by ILV5.
- (2R,3R)-2,3-dihydroxy-3-methylpentanoate → (S)-3-methyl-2-oxopentanoate + H2O in the mitochondrion. dihydroxy-acid dehydratase (2,3-dihydroxy-3-methylpentanoate) (EC 4.2.1.9), encoded by ILV3.
- (S)-2,3-epoxysqualene → lanosterol in the cytoplasm. lanosterol synthase (EC 5.4.99.7), encoded by ERG7.
- 2 H+ + lanosterol + 3 NADPH + 3 oxygen → 4,4-dimethyl-5alpha-cholesta-8,14,24-trien-3beta-ol + formate + 4 H2O + 3 NADP(+) in the cytoplasm. cytochrome P450 lanosterol 14-alpha-demethylase (NADP) (EC 1.14.13.70, 1.6.2.4), encoded by ERG11 and NCP1.
- 4,4-dimethyl-5alpha-cholesta-8,14,24-trien-3beta-ol + H+ + NADPH → 14-demethyllanosterol + NADP(+) in the cytoplasm. C-14 sterol reductase (EC 1.3.1.70), encoded by ERG24.
- D-mannose 1-phosphate + GTP + H+ → diphosphate + GDP-alpha-D-mannose in the cytoplasm. mannose-1-phosphate guanylyltransferase (EC 2.7.7.13), encoded by PSA1.
- (2S,3R)-3-hydroxybutane-1,2,3-tricarboxylic acid → pyruvate + succinate in the mitochondrion. methylisocitrate lyase (EC 4.1.3.30), encoded by ICL2.
- H+ + 2 pyruvate → 2-acetyllactic acid + CO2 in the mitochondrion. acetolactate synthase (EC 2.2.1.6), encoded by (ILV6 and ILV2) or ILV2.
- 2-acetyllactic acid + H+ + NADPH → (R)-2,3-dihydroxy-3-methylbutanoate + NADP(+) in the mitochondrion. acetohydroxy acid isomeroreductase (EC 1.1.1.86), encoded by ILV5.
- (R)-2,3-dihydroxy-3-methylbutanoate → 3-methyl-2-oxobutanoate + H2O in the mitochondrion. dihydroxy-acid dehydratase (2,3-dihydroxy-3-methylbutanoate) (EC 4.2.1.9), encoded by ILV3.
- CoA + NAD + pyruvate → acetyl-CoA + CO2 + NADH in the mitochondrion. pyruvate dehydrogenase (EC 1.2.4.1, 1.8.1.4, 2.3.1.12), encoded by PDB1 and PDA1 and LPD1 and PDX1 and LAT1.
- ATP + dADP → ADP + dATP in the cytoplasm. nucleoside diphosphate kinase (EC 2.7.4.6), encoded by YNK1.
- ATP + dCDP → ADP + dCTP in the cytoplasm. nucleoside diphosphate kinase (EC 2.7.4.6), encoded by YNK1.
- ATP + dGDP → ADP + dGTP in the cytoplasm. nucleoside diphosphate kinase (EC 2.7.4.6), encoded by YNK1.
- ATP + dTDP → ADP + dTTP in the cytoplasm. nucleoside diphosphate kinase (EC 2.7.4.6), encoded by YNK1.
- ATP + GDP → ADP + GTP in the cytoplasm. nucleoside diphosphate kinase (EC 2.7.4.6), encoded by YNK1.
- ATP + IDP → ADP + ITP in the cytoplasm. nucleoside diphosphate kinase (EC 2.7.4.6), encoded by YNK1.
- ATP + dIDP ⇌ ADP + dITP in the cytoplasm. nucleoside diphosphate kinase (EC 2.7.4.6), encoded by YNK1.
- ATP + dUDP ⇌ ADP + dUTP in the cytoplasm. nucleoside diphosphate kinase (EC 2.7.4.6), encoded by YNK1.
- ATP + UDP → ADP + UTP in the cytoplasm. nucleoside-diphosphate kinase (ATP:UDP) (EC 2.7.4.6), encoded by YNK1.
- methanethiol + O-acetyl-L-homoserine → acetate + H+ + L-methionine in the cytoplasm. O-acetylhomoserine (thiol)-lyase (EC 2.5.1.47, 2.5.1.49), encoded by MET17.
- hydrogen sulfide + O-acetyl-L-homoserine → acetate + L-homocysteine in the cytoplasm. O-acetylhomoserine (thiol)-lyase (EC 2.5.1.47, 2.5.1.49), encoded by MET17. NOTES: model.S(601,655) curated (PR #222)
- 2 5-aminolevulinate → H+ + 2 H2O + porphobilinogen in the cytoplasm. porphobilinogen synthase (EC 4.2.1.24), encoded by HEM2.
- H2O + 4 porphobilinogen → 4 ammonium + preuroporphyrinogen in the cytoplasm. hydroxymethylbilane synthase (EC 2.5.1.61), encoded by HEM3.
- preuroporphyrinogen → H2O + uroporphyrinogen III in the cytoplasm. uroporphyrinogen-III synthase (EC 4.2.1.75), encoded by HEM4.
- 4 H+ + uroporphyrinogen III → 4 CO2 + coproporphyrinogen III in the cytoplasm. uroporphyrinogen decarboxylase (uroporphyrinogen III) (EC 4.1.1.37), encoded by HEM12.
- coproporphyrinogen III + 2 H+ + oxygen → 2 CO2 + 2 H2O + protoporphyrinogen in the cytoplasm. coproporphyrinogen oxidase (O2 required) (EC 1.3.3.3), encoded by HEM13.
- FAD + L-proline → 1-pyrroline-5-carboxylate + FADH2 in the mitochondrion. proline oxidase (NAD) (EC 1.5.5.2), encoded by PUT1.
- 3 oxygen + 2 protoporphyrinogen → 6 H2O + 2 protoporphyrin in the mitochondrion. protoporphyrinogen oxidase (EC 1.3.3.4), encoded by HEM14.
- iron(2+) + protoporphyrin → ferroheme b + 2 H+ in the mitochondrion. ferrochelatase (EC 4.99.1.1), encoded by HEM15.
- farnesyl diphosphate + ferroheme b + H2O → diphosphate + heme o in the mitochondrion. Heme O synthase (EC 2.5.1.-), encoded by COX10.
- nicotinamide ribose + phosphate → alpha-D-ribose 1-phosphate(2-) + H+ + nicotinamide in the cytoplasm. purine-nucleoside phosphorylase (EC 2.4.2.1, 2.4.2.28, 3.2.2.3), encoded by URH1 and MEU1 and PNP1.
- guanosine + phosphate ⇌ alpha-D-ribose 1-phosphate(2-) + guanine in the cytoplasm. guanosine phosphorylase (EC 2.4.2.1), encoded by PNP1.
- inosine + phosphate ⇌ alpha-D-ribose 1-phosphate(2-) + hypoxanthine in the cytoplasm. inosine phosphorylase (EC 2.4.2.1), encoded by PNP1.
- guanosine + phosphate ⇌ alpha-D-ribose 1-phosphate(2-) + guanine in the mitochondrion. guanosine phosphorylase (EC 2.4.2.1), encoded by PNP1.
- 1-pyrroline-5-carboxylate + 2 H+ + NADPH → L-proline + NADP(+) in the cytoplasm. pyrroline-5-carboxylate reductase (EC 1.5.1.2), encoded by PRO3.
- ATP + riboflavin → ADP + FMN + H+ in the mitochondrion. riboflavin kinase (EC 2.7.1.26), encoded by FMN1.
- 3-hexaprenyl-4,5-dihydroxybenzoic acid + S-adenosyl-L-methionine → 3-hexaprenyl-4-hydroxy-5-methoxybenzoic acid + H+ + S-adenosyl-L-homocysteine in the mitochondrion. S-adenosyl-L-methionine:3-hexaprenyl-4,5-dihydroxylate O-methyltransferase (EC 1.14.13.-, 2.1.1.114, 2.1.1.201, 2.1.1.64, 2.7.-.-), encoded by COQ4 and COQ8 and COQ6 and COQ9 and COQ5 and COQ3 and CAT5.
- H+ + NADH + oxygen + squalene → (S)-2,3-epoxysqualene + H2O + NAD in the endoplasmic reticulum. squalene epoxidase (NAD) (EC 1.14.14.17), encoded by ERG1.
- H+ + NADPH + oxygen + squalene → (S)-2,3-epoxysqualene + H2O + NADP(+) in the endoplasmic reticulum. squalene epoxidase (NADP) (EC 1.14.14.17), encoded by ERG1.
- 5,10-methenyl-THF + H2O → 5-formyltetrahydrofolic acid + H+ in the mitochondrion. tetrahydrofolate aminomethyltransferase (EC 1.4.4.2, 1.8.1.4, 2.1.2.10), encoded by GCV3 and GCV1 and LPD1 and GCV2.
- isopentenyl diphosphate + pentaprenyl diphosphate → diphosphate + hexaprenyl diphosphate in the mitochondrion. trans-pentaprenyltranstransferase (EC 2.5.1.-), encoded by COQ1.
- 4-hydroxybenzoate + hexaprenyl diphosphate → 3-hexaprenyl-4-hydroxybenzoic acid + diphosphate in the mitochondrion. hydroxybenzoate octaprenyltransferase (EC 2.5.1.39), encoded by COQ2.
- UDP-D-glucose ⇌ UDP-D-galactose in the cytoplasm. UDPglucose 4-epimerase (EC 5.1.3.2, 5.1.3.3), encoded by GAL10. NOTES: MetaNetX ID curated (PR #220) | KEGG ID curated (PR #220)
- lauroyl-CoA + malonyl-CoA + H+ → CO2 + CoA + 3-oxotetradecanoyl-CoA in the endoplasmic reticulum membrane. elongase I (3-oxotetradecanoyl-CoA) (EC 2.3.1.199), encoded by ELO1.
- H+ + 3-oxotetradecanoyl-CoA + NADPH → NADP(+) + (S)-3-hydroxytetradecanoyl-CoA in the endoplasmic reticulum membrane. B-ketoacyl-CoA reductase ((S)-3-hydroxytetradecanoyl-CoA) (EC 1.1.1.330), encoded by IFA38.
- (S)-3-hydroxytetradecanoyl-CoA ⇌ H2O + trans-tetradec-2-enoyl-CoA in the endoplasmic reticulum membrane. B-hydroxyacyl-CoA dehydratase (trans-tetradec-2-enoyl-CoA) (EC 4.2.1.134), encoded by PHS1.
- H+ + NADPH + trans-tetradec-2-enoyl-CoA → myristoyl-CoA + NADP(+) in the endoplasmic reticulum membrane. trans-2-enoyl-CoA reductase (n-C14:0CoA) (EC 1.3.1.93), encoded by TSC13.
- malonyl-CoA + H+ + myristoyl-CoA → CO2 + CoA + 3-oxopalmitoyl-CoA in the endoplasmic reticulum membrane. elongase I (3-oxopalmitoyl-CoA) (EC 2.3.1.199), encoded by ELO1.
- H+ + 3-oxopalmitoyl-CoA + NADPH → NADP(+) + (S)-3-hydroxypalmitoyl-CoA in the endoplasmic reticulum membrane. B-ketoacyl-CoA reductase ((S)-3-hydroxypalmitoyl-CoA) (EC 1.1.1.330), encoded by IFA38.
- (S)-3-hydroxypalmitoyl-CoA ⇌ H2O + trans-hexadec-2-enoyl-CoA in the endoplasmic reticulum membrane. B-hydroxyacyl-CoA dehydratase (trans-hexadec-2-enoyl-CoA) (EC 4.2.1.134), encoded by PHS1.
- H+ + NADPH + trans-hexadec-2-enoyl-CoA → palmitoyl-CoA + NADP(+) in the endoplasmic reticulum membrane. trans-2-enoyl-CoA reductase (n-C16:0CoA) (EC 1.3.1.93), encoded by TSC13.
- malonyl-CoA + H+ + palmitoyl-CoA → CO2 + CoA + 3-oxooctadecanoyl-CoA in the endoplasmic reticulum membrane. elongase II (3-oxooctadecanoyl-CoA) (EC 2.3.1.199), encoded by ELO2.
- H+ + 3-oxooctadecanoyl-CoA + NADPH → NADP(+) + 3-hydroxyoctadecanoyl-CoA in the endoplasmic reticulum membrane. B-ketoacyl-CoA reductase (3-hydroxyoctadecanoyl-CoA) (EC 1.1.1.330), encoded by IFA38.
- 3-hydroxyoctadecanoyl-CoA ⇌ H2O + trans-octadec-2-enoyl-CoA in the endoplasmic reticulum membrane. B-hydroxyacyl-CoA dehydratase (trans-octadec-2-enoyl-CoA) (EC 4.2.1.134), encoded by PHS1.
- H+ + NADPH + trans-octadec-2-enoyl-CoA → stearoyl-CoA + NADP(+) in the endoplasmic reticulum membrane. trans-2-enoyl-CoA reductase (n-C18:0CoA) (EC 1.3.1.93), encoded by TSC13.
- malonyl-CoA + H+ + stearoyl-CoA → CO2 + CoA + 3-oxoicosanoyl-CoA in the endoplasmic reticulum membrane. elongase II or III (3-oxoicosanoyl-CoA) (EC 2.3.1.199), encoded by ELO2 or ELO3.
- H+ + 3-oxoicosanoyl-CoA + NADPH → NADP(+) + 3-hydroxyicosanoyl-CoA in the endoplasmic reticulum membrane. B-ketoacyl-CoA reductase (3-hydroxyicosanoyl-CoA) (EC 1.1.1.330), encoded by IFA38.
- 3-hydroxyicosanoyl-CoA ⇌ H2O + trans-icos-2-enoyl-CoA in the endoplasmic reticulum membrane. B-hydroxyacyl-CoA dehydratase (trans-icos-2-enoyl-CoA) (EC 4.2.1.134), encoded by PHS1.
- H+ + NADPH + trans-icos-2-enoyl-CoA → icosanoyl-CoA + NADP(+) in the endoplasmic reticulum membrane. trans-2-enoyl-CoA reductase (n-C20:0CoA) (EC 1.3.1.93), encoded by TSC13.
- malonyl-CoA + H+ + icosanoyl-CoA → CO2 + CoA + 3-oxodocosanoyl-CoA in the endoplasmic reticulum membrane. elongase II or III (3-oxodocosanoyl-CoA) (EC 2.3.1.199), encoded by ELO2 or ELO3.
- H+ + 3-oxodocosanoyl-CoA + NADPH → NADP(+) + 3-hydroxydocosanoyl-CoA in the endoplasmic reticulum membrane. B-ketoacyl-CoA reductase (3-hydroxydocosanoyl-CoA) (EC 1.1.1.330), encoded by IFA38.
- 3-hydroxydocosanoyl-CoA ⇌ H2O + trans-docos-2-enoyl-CoA in the endoplasmic reticulum membrane. B-hydroxyacyl-CoA dehydratase (trans-docos-2-enoyl-CoA) (EC 4.2.1.134), encoded by PHS1.
- H+ + NADPH + trans-docos-2-enoyl-CoA → docosanoyl-CoA + NADP(+) in the endoplasmic reticulum membrane. trans-2-enoyl-CoA reductase (n-C22:0CoA) (EC 1.3.1.93), encoded by TSC13.
- malonyl-CoA + H+ + docosanoyl-CoA → CO2 + CoA + 3-oxotetracosanoyl-CoA in the endoplasmic reticulum membrane. elongase II or III (3-oxotetracosanoyl-CoA) (EC 2.3.1.199), encoded by ELO2 or ELO3.
- H+ + 3-oxotetracosanoyl-CoA + NADPH → NADP(+) + 3-hydroxytetracosanoyl-CoA in the endoplasmic reticulum membrane. B-ketoacyl-CoA reductase (3-hydroxytetracosanoyl-CoA) (EC 1.1.1.330), encoded by IFA38. NOTES: MetaNetX ID curated (PR #220)
- 3-hydroxytetracosanoyl-CoA ⇌ H2O + trans-tetracos-2-enoyl-CoA in the endoplasmic reticulum membrane. B-hydroxyacyl-CoA dehydratase (trans-tetracos-2-enoyl-CoA) (EC 4.2.1.134), encoded by PHS1. NOTES: MetaNetX ID curated (PR #220)
- H+ + NADPH + trans-tetracos-2-enoyl-CoA → tetracosanoyl-CoA + NADP(+) in the endoplasmic reticulum membrane. trans-2-enoyl-CoA reductase (n-C24:0CoA) (EC 1.3.1.93), encoded by TSC13.